bin.1.orig (franciscozorrilla/metaGEM): Cell Envelope Biosynthesis
Organism: an organism or community that the file does not name
31 reactions and 2 genes.
The model file names no subsystems; reactions are grouped by the subsystem or pathway that their identifiers have in BiGG, VMH, KEGG or MetaCyc, so a group may be only a fragment of its pathway.

1. 3-hydroxyacyl-[acyl-carrier-protein] dehydratase (n-C14:0) (3HAD140), EC 4.2.1.59
   (R)-3-Hydroxytetradecanoyl-[acyl-carrier protein] -> H2O + Trans-Tetradec-2-enoyl-[acyl-carrier protein]  (cytosol)

2. Enoyl-[acyl-carrier-protein] reductase (NADPH) (n-C14:0) (EAR140y), EC 2.3.1.86
   H+ + NADPH + Trans-Tetradec-2-enoyl-[acyl-carrier protein] -> Myristoyl-ACP (n-C14:0ACP) + NADP+  (cytosol)

3. Acyl-[acyl-carrier-protein] synthetase (n-C14:0) (AACPS1), EC 6.2.1.20
   Acyl carrier protein + ATP + Tetradecanoate (n-C14:0) -> AMP + Myristoyl-ACP (n-C14:0ACP) + Diphosphate  (cytosol)

4. Acyl-[acyl-carrier-protein] synthetase  (n-C16:0) (AACPS3), EC 6.2.1.20
   Acyl carrier protein + ATP + Hexadecanoate (n-C16:0) -> AMP + Palmitoyl-ACP (n-C16:0ACP) + Diphosphate  (cytosol)

5. Acyl-[acyl-carrier-protein] synthetase  (n-C18:1) (AACPS5)
   Acyl carrier protein + ATP + Octadecenoate (n-C18:1) -> AMP + Cis-octadec-11-enoyl-[acyl-carrier protein] (n-C18:1) + Diphosphate  (cytosol)

6. Acyl-[acyl-carrier-protein] synthetase  (n-C18:0) (AACPS6), EC 6.2.1.20
   Acyl carrier protein + ATP + Octadecanoate (n-C18:0) -> AMP + Octadecanoyl-ACP (n-C18:0ACP) + Diphosphate  (cytosol)

7. Fatty-acid-CoA thioesterase (dodecanoate) (FACOAE120), EC 3.1.2.2
   Dodecanoyl-CoA (n-C12:0CoA) + H2O -> CoA + Dodecanoate (n-C12:0) + H+  (cytosol)

8. Acyl-[acyl-carrier-protein] synthetase  (n-C12:0) (AACPS7), EC 6.2.1.
   Acyl carrier protein + ATP + Dodecanoate (n-C12:0) -> AMP + Dodecanoyl-ACP (n-C12:0ACP) + Diphosphate  (cytosol)

9. Fatty-acid-CoA ligase (tetradecenoate transport via vectoral Co-A coupling) (FACOAL141t2pp)
   ATP [cytosol] + CoA [cytosol] + H+ [periplasm] + Tetradecenoate (n-C14:1) [periplasm] -> AMP [cytosol] + H+ [cytosol] + Diphosphate [cytosol] + Tetradecenoyl-CoA (n-C14:1CoA) [cytosol]

10. Fatty-acid-CoA thioesterase (tetradecenoate) (FACOAE141)
   H2O + Tetradecenoyl-CoA (n-C14:1CoA) -> CoA + H+ + Tetradecenoate (n-C14:1)  (cytosol)

11. Acyl-[acyl-carrier-protein] synthetase  (n-C14:1) (AACPS2), EC 6.2.1.20
   Acyl carrier protein + ATP + Tetradecenoate (n-C14:1) -> AMP + Diphosphate + Cis-tetradec-7-enoyl-[acyl-carrier protein] (n-C14:1)  (cytosol)

12. Fatty-acid-CoA ligase (hexadecenoate transport via vectoral Co-A coupling) (FACOAL161t2pp)
   ATP [cytosol] + CoA [cytosol] + H+ [periplasm] + Hexadecenoate (n-C16:1) [periplasm] -> AMP [cytosol] + H+ [cytosol] + Hexadecenoyl-CoA (n-C16:1CoA) [cytosol] + Diphosphate [cytosol]

13. Fatty-acid-CoA thioesterase (hexadecenoate) (FACOAE161)
   H2O + Hexadecenoyl-CoA (n-C16:1CoA) -> CoA + H+ + Hexadecenoate (n-C16:1)  (cytosol)

14. Acyl-[acyl-carrier-protein] synthetase  (n-C16:1) (AACPS4)
   Acyl carrier protein + ATP + Hexadecenoate (n-C16:1) -> AMP + Cis-hexadec-9-enoyl-[acyl-carrier protein] (n-C16:1) + Diphosphate  (cytosol)

15. UTP-glucose-1-phosphate uridylyltransferase (irreversible) (GALUi), EC 2.7.7.9
   D-Glucose 1-phosphate + H+ + UTP -> Diphosphate + UDPglucose  (cytosol)

16. UDPglucose 6-dehydrogenase (UDPGD), EC 1.1.1.22
   H2O + 2 NAD+ + UDPglucose -> 3 H+ + 2 NADH + UDP-D-glucuronate  (cytosol)
   Genes: NODE_123_length_11889_cov_4_370965

17. Glutamine-fructose-6-phosphate transaminase (GF6PTA), EC 2.6.1.16
   D-Fructose 6-phosphate + L-Glutamine -> D-Glucosamine 6-phosphate + L-Glutamate  (cytosol)
   Genes: NODE_4_length_137400_cov_6_939452

18. Glutamate racemase (GLUR), EC 5.1.1.3
   D-Glutamate <-> L-Glutamate  (cytosol)

19. D-alanine-D-alanine ligase (reversible) (ALAALAr), EC 6.3.2.4
   2 D-Alanine + ATP <-> ADP + D-Alanyl-D-alanine + H+ + Phosphate  (cytosol)

20. UDP-N-acetylmuramoyl-L-alanyl-D-glutamyl-meso-2,6-diaminopimeloyl-D-alanyl-D-alanine synthetase (UGMDDS), EC 6.3.2.10
   D-Alanyl-D-alanine + ATP + UDP-N-acetylmuramoyl-L-alanyl-D-gamma-glutamyl-meso-2,6-diaminopimelate -> ADP + H+ + Phosphate + UDP-N-acetylmuramoyl-L-alanyl-D-glutamyl-meso-2,6-diaminopimeloyl-D-alanyl-D-alanine  (cytosol)

21. Phospho-N-acetylmuramoyl-pentapeptide-transferase (meso-2,6-diaminopimelate) (PAPPT3), EC 2.7.8.13
   Undecaprenyl phosphate + UDP-N-acetylmuramoyl-L-alanyl-D-glutamyl-meso-2,6-diaminopimeloyl-D-alanyl-D-alanine -> Undecaprenyl-diphospho-N-acetylmuramoyl-L-alanyl-D-glutamyl-meso-2,6-diaminopimeloyl-D-alanyl-D-alanine + UMP  (cytosol)

22. UDP-N-acetylglucosamine-N-acetylmuramyl-(pentapeptide)pyrophosphoryl-undecaprenol N-acetylglucosamine transferase (UAGPT3), EC 2.4.1.227
   UDP-N-acetyl-D-glucosamine + Undecaprenyl-diphospho-N-acetylmuramoyl-L-alanyl-D-glutamyl-meso-2,6-diaminopimeloyl-D-alanyl-D-alanine -> H+ + Undecaprenyl-diphospho-N-acetylmuramoyl-(N-acetylglucosamine)-L-ala-D-glu-meso-2,6-diaminopimeloyl-D-ala-D-ala + UDP  (cytosol)

23. PBP substrate translocator (UAAGMDt)
   Undecaprenyl-diphospho-N-acetylmuramoyl-(N-acetylglucosamine)-L-ala-D-glu-meso-2,6-diaminopimeloyl-D-ala-D-ala [cytosol] <-> Undecaprenyl-diphospho-N-acetylmuramoyl-(N-acetylglucosamine)-L-ala-D-glu-meso-2,6-diaminopimeloyl-D-ala-D-ala [extracellular space]

24. Glucosamine-1-phosphate N-acetyltransferase (G1PACT), EC 2.3.1.157
   Acetyl-CoA + D-Glucosamine 1-phosphate -> N-Acetyl-D-glucosamine 1-phosphate + CoA + H+  (cytosol)

25. UDP-N-acetylglucosamine diphosphorylase (UAGDP), EC 2.7.7.23
   N-Acetyl-D-glucosamine 1-phosphate + H+ + UTP -> Diphosphate + UDP-N-acetyl-D-glucosamine  (cytosol)

26. UDP-N-acetylglucosamine 1-carboxyvinyltransferase (UAGCVT), EC 2.5.1.7
   Phosphoenolpyruvate + UDP-N-acetyl-D-glucosamine -> Phosphate + UDP-N-acetyl-3-O-(1-carboxyvinyl)-D-glucosamine  (cytosol)

27. UDP-N-acetylenolpyruvoylglucosamine reductase (UAPGR), EC 1.3.1.98
   H+ + NADPH + UDP-N-acetyl-3-O-(1-carboxyvinyl)-D-glucosamine -> NADP+ + UDP-N-acetylmuramate  (cytosol)

28. UDP-N-acetylmuramoyl-L-alanine synthetase (UAMAS), EC 6.3.2.8
   L-Alanine + ATP + UDP-N-acetylmuramate -> ADP + H+ + Phosphate + UDP-N-acetylmuramoyl-L-alanine  (cytosol)

29. UDP-N-acetylmuramoyl-L-alanyl-D-glutamate synthetase (UAMAGS), EC 6.3.2.9
   ATP + D-Glutamate + UDP-N-acetylmuramoyl-L-alanine -> ADP + H+ + Phosphate + UDP-N-acetylmuramoyl-L-alanyl-D-glutamate  (cytosol)

30. UDP-N-acetylmuramoyl-L-alanyl-D-glutamyl-meso-2,6-diaminopimelate synthetase (UAAGDS), EC 6.3.2.13
   Meso-2,6-Diaminoheptanedioate + ATP + UDP-N-acetylmuramoyl-L-alanyl-D-glutamate -> ADP + H+ + Phosphate + UDP-N-acetylmuramoyl-L-alanyl-D-gamma-glutamyl-meso-2,6-diaminopimelate  (cytosol)

31. Undecaprenyl-diphosphatase (UDCPDP)
   H2O + Undecaprenyl diphosphate -> H+ + Phosphate + Undecaprenyl phosphate  (cytosol)